D-Glutamine and D-glutamate metabolism in Lactobacillus gallinarum DSM 10532 = JCM 2011
Subsystem of Lactobacillus gallinarum DSM 10532 = JCM 2011 (Tjmoutinho/Lactobacillus), a genome-scale metabolic model of Lactobacillus gallinarum DSM 10532 = JCM 2011. It holds 3 reactions and 3 genes.
The model file names no subsystems; reactions are grouped by the subsystem or pathway that their identifiers have in BiGG, VMH, KEGG or MetaCyc, so a group may be only a fragment of its pathway.

reaction | equation | compartment | EC | gene rule | PMID
glutamate racemase | L-Glutamate <=> D-Glutamate | cytosol | 5.1.1.3 | 1423748_._3_._peg_._641 or 1423748_._3_._peg_._754 | -
UDP-N-acetylmuramoyl-L-alanine:D-glutamate ligase(ADP-forming) | ATP + D-Glutamate + UDP-N-acetylmuramoyl-L-alanine => ADP + Phosphate + H+ + UDP-N-acetylmuramoyl-L-alanyl-D-glutamate | cytosol | 6.3.2.9 | 1423748_._3_._peg_._171 | -
UDP-N-acetylmuramate:L-alanine ligase (ADP-forming) | ATP + L-Alanine + UDP-MurNAc => ADP + Phosphate + H+ + UDP-N-acetylmuramoyl-L-alanine | cytosol | 6.3.2.8 | - | -

Genes: 1423748_._3_._peg_._171, 1423748_._3_._peg_._641, 1423748_._3_._peg_._754